Cell wall biosynthesis in Streptococcus pneumoniae GA44128
Subsystem of AGORA2 Streptococcus pneumoniae GA44128, a genome-scale metabolic model of Streptococcus pneumoniae GA44128, version 2.01. It holds 52 reactions and 21 genes.

reaction | equation | compartment | EC | gene rule | PMID
CDP-glycerol polyglycerophosphate glycerophosphotransferase | N-Acetyl-beta-D-mannosaminyl-1,4-N-acetyl-D- glucosaminyldiphosphoundecaprenol + 45 CDPglycerol ⇌ 45 CMP + 45 proton + Prenol-45n teichoic acid | cytosol | - | - | -
D-alanine-polyphosphoribitol ligase | 45 D-alanine + 45 ATP + Prenol-45n teichoic acid → 45 AMP + 45 Water + 45 Diphosphate + Prenol-45n teichoic acid-alanine substituted | cytosol | - | CN71_RS14090 and CN71_RS14085 and CN71_RS14095 and CN71_RS14080 | -
Teichoic acid D-alanine substituted export | Peptidoglycan polymer (n-1 subunits) + Prenol-45n teichoic acid-alanine substituted ⇌ glycerol teichoic acid (n=45), linked, D-ala substituted + Undecaprenyl phosphate | cytosol | - | - | -
UDP-N-acetylglucosamine:undecaprenylphosphate N-acetylglucosamine -1-phosphate transferase | UDP-N-acetyl-alpha-D-glucosamine(2-) + Undecaprenyl phosphate → UMP + Undecaprenyl diphospho N-acetyl-glucosamine | cytosol | 2.7.8.33 | - | -
Minor teichoic acid synthesis (n=30) | Water + 30 UDP-N-acetyl-D-galactosamine(2-) + 30 UDPglucose ⇌ minor teichoic acid (acetylgalactosamine glucose phosphate, n=30) + 30 UDP + 30 UMP | cytosol | - | - | -
phospho-N-acetylmuramoyl-pentapeptide-transferase (gamma-glutamate) | UDP-N-acetylmuramoyl-L-alanyl-gamma-D-glutamyl-L-lysyl-D-alanyl-D-alanine + Undecaprenyl phosphate → Undecaprenyl-diphospho-N-acetylmuramoyl-L-alanyl-gamma-D-glutamyl-L-lysyl-D-alanyl-D-alanine + UMP | cytosol | 2.7.8.13 | CN71_RS04910 | -
UDP-N-acetylglucosamine-N-acetylmuramyl-(pentapeptide)pyrophosphoryl-undecaprenol N-acetylglucosamine transferase | Undecaprenyl-diphospho-N-acetylmuramoyl-L-alanyl-gamma-D-glutamyl-L-lysyl-D-alanyl-D-alanine + UDP-N-acetyl-alpha-D-glucosamine(2-) → proton + Undecaprenyl-diphospho-N-acetylmuramoyl-(N-acetylglucosamine)-L-alanyl-gamma-D-glutamyl-L-lysyl-D-alanyl-D-alanine + UDP | cytosol | 2.4.1.227 | CN71_RS06540 | -
glutamine synthetase (uaaGgla) | ATP + Ammonium + Undecaprenyl-diphospho-N-acetylmuramoyl-(N-acetylglucosamine)-L-alanyl-gamma-D-glutamyl-L-lysyl-D-alanyl-D-alanine → ADP + proton + hydrogenphosphate + Undecaprenyl-diphospho-N-acetylmuramoyl-(N-acetylglucosamine)-L-alanyl-D-isoglutaminyl-L-lysyl-D-alanyl-D-alanine | cytosol | 6.3.1.2 | CN71_RS05665 | -
phospho-N-acetylmuramoyl-pentapeptide-transferase (meso-2,6-diaminopimelate) | Undecaprenyl phosphate + UDP-N-acetylmuramoyl-L-alanyl-D-glutamyl-meso-2,6-diaminopimeloyl-D-alanyl-D-alanine → Undecaprenyl-diphospho-N-acetylmuramoyl-L-alanyl-D-glutamyl-meso-2,6-diaminopimeloyl-D-alanyl-D-alanine + UMP | cytosol | 2.7.8.13 | CN71_RS04910 | -
UDP-N-acetylglucosamine-N-acetylmuramyl-(pentapeptide)pyrophosphoryl-undecaprenol N-acetylglucosamine transferase | UDP-N-acetyl-alpha-D-glucosamine(2-) + Undecaprenyl-diphospho-N-acetylmuramoyl-L-alanyl-D-glutamyl-meso-2,6-diaminopimeloyl-D-alanyl-D-alanine → proton + Undecaprenyl-diphospho-N-acetylmuramoyl-(N-acetylglucosamine)-L-ala-D-glu-meso-2,6-diaminopimeloyl-D-ala-D-ala + UDP | cytosol | 2.4.1.227 | CN71_RS06540 | -
glutamine synthetase (uaagmda) | ATP + Ammonium + Undecaprenyl-diphospho-N-acetylmuramoyl-(N-acetylglucosamine)-L-ala-D-glu-meso-2,6-diaminopimeloyl-D-ala-D-ala → ADP + proton + hydrogenphosphate + Undecaprenyl-diphospho-N-acetylmuramoyl-(N-acetylglucosamine)-L-alanyl-D-glutaminyl-meso-2,6-diaminopimeloyl-D-alanyl-D-alanine | cytosol | 6.3.1.2 | CN71_RS05665 | -
Peptidoglycan subunit synthesis | Peptidoglycan polymer (n-1 subunits) + proton + Undecaprenyl-diphospho-N-acetylmuramoyl-(N-acetylglucosamine)-L-ala-D-glu-meso-2,6-diaminopimeloyl-D-ala-D-ala → Peptidoglycan polymer (n subunits) + Carbon dioxide + Undecaprenyl diphosphate | cytosol | - | CN71_RS05070 or CN71_RS12865 or CN71_RS13700 | -
undecaprenyl-diphosphatase | Water + Undecaprenyl diphosphate → proton + hydrogenphosphate + Undecaprenyl phosphate | cytosol | 3.6.1.27 | CN71_RS05495 | -
Teichoic acid glucose substituted export | Peptidoglycan polymer (n-1 subunits) + Prenol-45n teichoic acid-glucose substituted ⇌ glycerol teichoic acid (n=45), linked, glucose substituted + Undecaprenyl phosphate | cytosol | - | - | -
Teichoic acid unsubstituted export | Peptidoglycan polymer (n-1 subunits) + Prenol-45n teichoic acid ⇌ glycerol teichoic acid (n=45), linked, unsubstituted + Undecaprenyl phosphate | cytosol | - | - | -
Polyglycerol-phosphate alpha-glucosyltransferase | Prenol-45n teichoic acid + 45 UDPglucose ⇌ 45 proton + Prenol-45n teichoic acid-glucose substituted + 45 UDP | cytosol | - | - | -
glucosamine-1-phosphate N-acetyltransferase | Acetyl-CoA + D-Glucosamine 1-phosphate → N-Acetyl-D-glucosamine 1-phosphate + Coenzyme A + proton | cytosol | 2.3.1.157 | 760820.3.1018_5_4.peg | -
glutamine synthetase (uaaAgld) | ATP + Ammonium + Undecaprenyl-diphospho-N-acetylmuramoyl-(N-acetylglucosamine)-L-alanyl-D-glutamyl-L-lysyl-D-alanyl-D-alanine → ADP + proton + hydrogenphosphate + Undecaprenyl-diphospho-N-acetylmuramoyl-(N-acetylglucosamine)-L-alanyl-D-glutaminyl-L-lysyl-D-alanyl-D-alanine | cytosol | 6.3.1.2 | CN71_RS05665 | -
Hexadecanoyl(palmitoyl)-glycerol-3-phosphate O-acyltransferase | Glycerol 3-phosphate + fa6coa,Iso-C16:0 CoA Isohexadecanoyl-CoA ⇌ 1-hexadecanoyl-sn-glycerol 3-phosphate + Coenzyme A | cytosol | - | CN71_RS07520 and CN71_RS03410 | -
isoheptadecanoyl-UDP-glucosyltransferase (monoglucosyl) | 1,2-Diisoheptadecanoyl-sn-glycerol + UDPglucose ⇌ proton + Monoglucosyl-1,2 diisoheptadecanoylglycerol + UDP | cytosol | - | - | -
isoheptadecanoyl-UDP-glucosyltransferase (diglucosyl) | Monoglucosyl-1,2 diisoheptadecanoylglycerol + UDPglucose ⇌ Diglucosyl-1,2 diisoheptadecanoylglycerol + proton + UDP | cytosol | - | - | -
isoheptadecanoyl-lipoteichoic acid synthesis (n=24), linked, unsubstituted | 24 CDPglycerol + Diglucosyl-1,2 diisoheptadecanoylglycerol ⇌ 24 CMP + 24 proton + Isoheptadecanoyllipoteichoic acid (n=24), linked, unsubstituted | cytosol | 2.7.8.12 | - | -
Isoheptadecanoyl-lipoteichoic acid synthesis n=24 linked glucose substituted | Isoheptadecanoyllipoteichoic acid (n=24), linked, unsubstituted + 24 UDPglucose ⇌ 24 proton + Isoheptadecanoyllipoteichoic acid (n=24), linked, glucose substituted + 24 UDP | cytosol | - | - | -
Isoheptadecanoyl-lipoteichoic acid synthesis n=24 unlinked D-alanine substituted | 24 D-alanine + 24 ATP + Isoheptadecanoyllipoteichoic acid (n=24), linked, unsubstituted → 24 AMP + 24 Water + Isoheptadecanoyllipoteichoic acid (n=24), linked, D-alanine substituted + 24 Diphosphate | cytosol | - | CN71_RS14080 | -
isoheptadecanoyl-lipoteichoic acid synthesis (n=24), linked, N-acetylglucosamine substituted | Isoheptadecanoyllipoteichoic acid (n=24), linked, unsubstituted + 24 UDP-N-acetyl-alpha-D-glucosamine(2-) ⇌ 24 proton + Isoheptadecanoyllipoteichoic acid (n=24), linked, N-acetyl-D-glucosamine + 24 UDP | cytosol | 2.7.8.- | - | -
phosphoglucosamine mutase | D-Glucosamine 1-phosphate ⇌ D-Glucosamine 6-phosphate | cytosol | 5.4.2.10 | 760820.3.1516_3.peg | -
Stearoyl-glycerol-3-phosphate O-acyltransferase | Glycerol 3-phosphate + Stearoyl-CoA (n-C18:0CoA) → 1-octadecanoyl-sn-glycerol 3-phosphate + Coenzyme A | cytosol | - | CN71_RS03410 and CN71_RS07520 | -
Stearoyl-UDP-glucosyltransferase monoglucosyl | 1,2-Diacyl-sn-glycerol (dioctadecanoyl, n-C18:0) + UDPglucose → proton + Monoglucosyl-1,2 distearoylglycerol + UDP | cytosol | - | - | -
Stearoyl-UDP-glucosyltransferase diglucosyl | Monoglucosyl-1,2 distearoylglycerol + UDPglucose → Diglucosyl-1,2 distearoylglycerol + proton + UDP | cytosol | - | - | -
stearoyl-lipoteichoic acid synthesis (n=24), linked, unsubstituted | 24 CDPglycerol + Diglucosyl-1,2 distearoylglycerol ⇌ 24 CMP + 24 proton + Stearoyllipoteichoic acid (n=24), linked, unsubstituted | cytosol | 2.7.8.12 | - | -
Stearoyl-lipoteichoic acsd synthesis n=24 linked glucose substituted | Stearoyllipoteichoic acid (n=24), linked, unsubstituted + 24 UDPglucose ⇌ 24 proton + Stearoyllipoteichoic acid (n=24), linked, glucose substituted + 24 UDP | cytosol | - | - | -
Stearoyl-lipoteichoic acid synthesis n=24 unlinked D-alanine substituted | 24 D-alanine + 24 ATP + Stearoyllipoteichoic acid (n=24), linked, unsubstituted → 24 AMP + 24 Water + 24 Diphosphate + Stearoyllipoteichoic acid (n=24), linked, D-alanine substituted | cytosol | - | CN71_RS14080 | -
stearoyl-lipoteichoic acid synthesis (n=24), linked, N-acetylglucosamine substituted | Stearoyllipoteichoic acid (n=24), linked, unsubstituted + 24 UDP-N-acetyl-alpha-D-glucosamine(2-) ⇌ 24 proton + Stearoyllipoteichoic acid (n=24), linked, N-acetyl-D-glucosamine + 24 UDP | cytosol | 2.7.8.- | - | -
Tetradecanoyl-CoA(myristoyl)-glycerol-3-phosphate O-acyltransferase | Glycerol 3-phosphate + Tetradecanoyl-CoA (n-C14:0CoA) ⇌ 1-tetradecanoyl-sn-glycerol 3-phosphate + Coenzyme A | cytosol | - | CN71_RS07520 and CN71_RS03410 | -
DTDP-4-Dehydrorhamnose 3, 5-Epimerase | dTDP-4-dehydro-6-deoxy-alpha-D-glucose(2-) → dTDP-4-dehydro-6-deoxy-L-mannose(2-) | cytosol | 5.1.3.13 | CN71_RS05025 | -
anteisoheptadecanoyl-lipoteichoic acid synthesis (n=24), linked, unsubstituted | 24 CDPglycerol + Diglucosyl-1,2 dianteisoheptadecanoylglycerol ⇌ Anteisoheptadecanoyllipoteichoic acid (n=24), linked, unsubstituted + 24 CMP + 24 proton | cytosol | 2.7.8.12 | - | -
Anteisoheptadecanoyl-lipoteichoic acid synthesis n=24 linked glucose substituted | Anteisoheptadecanoyllipoteichoic acid (n=24), linked, unsubstituted + 24 UDPglucose ⇌ Anteisoheptadecanoyllipoteichoic acid (n=24), linked, glucose substituted + 24 proton + 24 UDP | cytosol | - | - | -
Anteisoheptadecanoyl-lipoteichoic acid synthesis n=24 unlinked D-alanine substituted | Anteisoheptadecanoyllipoteichoic acid (n=24), linked, unsubstituted + 24 D-alanine + 24 ATP → Anteisoheptadecanoyllipoteichoic acid (n=24), linked, D-alanine substituted + 24 AMP + 24 Water + 24 Diphosphate | cytosol | - | CN71_RS14080 | -
anteisoheptadecanoyl-lipoteichoic acid synthesis (n=24), linked, N-acetylglucosamine substituted | Anteisoheptadecanoyllipoteichoic acid (n=24), linked, unsubstituted + 24 UDP-N-acetyl-alpha-D-glucosamine(2-) ⇌ Anteisoheptadecanoyllipoteichoic acid (n=24), linked, N-acetyl-D-glucosamine + 24 proton + 24 UDP | cytosol | 2.7.8.- | - | -
Myristoyl-lipoteichoic acid synthesis n=24 unlinked D-alanine substituted | 24 D-alanine + 24 ATP + Myristoyllipoteichoic acid (n=24), linked, unsubstituted → 24 AMP + 24 Water + Myristoyllipoteichoic acid (n=24), linked, D-alanine substituted + 24 Diphosphate | cytosol | - | CN71_RS14080 | -
Palmitoyl-lipoteichoic acid synthesis n=24 unlinked D-alanine substituted | 24 D-alanine + 24 ATP + Palmitoyllipoteichoic acid (n=24), linked, unsubstituted → 24 AMP + 24 Water + Palmitoyllipoteichoic acid (n=24), linked, D-alanine substituted + 24 Diphosphate | cytosol | - | CN71_RS14080 | -
Anteisopentadecanoyl-lipoteichoic acid synthesis n=24 unlinked D-alanine substituted | Anteisopentadecanoyllipoteichoic acid (n=24), linked, unsubstituted + 24 D-alanine + 24 ATP → Anteisopentadecanoyllipoteichoic acid (n=24), linked, D-alanine substituted + 24 AMP + 24 Water + 24 Diphosphate | cytosol | - | CN71_RS14080 | -
Isotetradecanoyl-lipoteichoic acid synthesis n=24 unlinked D-alanine substituted | 24 D-alanine + 24 ATP + Isotetradecanoyllipoteichoic acid (n=24), linked, unsubstituted → 24 AMP + 24 Water + Isotetradecanoyllipoteichoic acid (n=24), linked, D-alanine substituted + 24 Diphosphate | cytosol | - | CN71_RS14080 | -
Isopentadecanoyl-lipoteichoic acid synthesis n=24 unlinked D-alanine substituted | 24 D-alanine + 24 ATP + Isopentadecanoyllipoteichoic acid (n=24), linked, unsubstituted → 24 AMP + 24 Water + Isopentadecanoyllipoteichoic acid (n=24), linked, D-alanine substituted + 24 Diphosphate | cytosol | - | CN71_RS14080 | -
Isohexadecanoyl-lipoteichoic acid synthesis n=24 unlinked D-alanine substituted | 24 D-alanine + 24 ATP + Isohexadecanoyllipoteichoic acid (n=24), linked, unsubstituted → 24 AMP + 24 Water + Isohexadecanoyllipoteichoic acid (n=24), linked, D-alanine substituted + 24 Diphosphate | cytosol | - | CN71_RS14080 | -
UDP-N-acetylenolpyruvoylglucosamine reductase | proton + Nicotinamide adenine dinucleotide phosphate - reduced + UDP-N-acetyl-3-O-(1-carboxyvinyl)-D-glucosamine → Nicotinamide adenine dinucleotide phosphate + UDP-N-acetylmuramate | cytosol | 1.1.1.158 | CN71_RS09830 | -
UDP-N-acetylmuramoyl-L-alanine synthetase | L-alanine + ATP + UDP-N-acetylmuramate → ADP + proton + hydrogenphosphate + UDP-N-acetylmuramoyl-L-alanine | cytosol | 6.3.2.8 | CN71_RS10390 | -
UDP-N-acetylmuramoyl-L-alanyl-D-glutamate synthetase | ATP + D-Glutamate + UDP-N-acetylmuramoyl-L-alanine → ADP + proton + hydrogenphosphate + UDP-N-acetylmuramoyl-L-alanyl-D-glutamate | cytosol | 6.3.2.9 | CN71_RS06535 | -
UDP-N-acetylmuramoyl-L-alanyl-D-glutamyl-meso-2,6-diaminopimelate synthetase | meso-2,6-Diaminoheptanedioate + ATP + UDP-N-acetylmuramoyl-L-alanyl-D-glutamate → ADP + proton + hydrogenphosphate + UDP-N-acetylmuramoyl-L-alanyl-D-gamma-glutamyl-meso-2,6-diaminopimelate | cytosol | 6.3.2.13 | - | -
UDP-N-acetylmuramoyl-L-alanyl-D-glutamyl-meso-2,6-diaminopimeloyl-D-alanyl-D-alanine synthetase | D-Alanyl-D-alanine + ATP + UDP-N-acetylmuramoyl-L-alanyl-D-gamma-glutamyl-meso-2,6-diaminopimelate → ADP + proton + hydrogenphosphate + UDP-N-acetylmuramoyl-L-alanyl-D-glutamyl-meso-2,6-diaminopimeloyl-D-alanyl-D-alanine | cytosol | 6.3.2.15 | - | -
Undecaprenyl diphosphate synthase | Farnesyl diphosphate + 8 Isopentenyl diphosphate → 8 Diphosphate + Undecaprenyl diphosphate | cytosol | 2.5.1.31 | CN71_RS04575 | -
URFGTT | 2-Octaprenyl-6-methoxy-1,4-benzoquinone + S-Adenosyl-L-methionine → 2-Octaprenyl-3-methyl-6-methoxy-1,4-benzoquinone + S-Adenosyl-L-homocysteine + proton | cytosol | 2.1.1.- | 760820.3.1534_13.peg | -

Genes: CN71_RS14090, CN71_RS14085, CN71_RS14095, CN71_RS14080, 760820.3.1018_5_4.peg, CN71_RS05665, CN71_RS07520, CN71_RS03410, CN71_RS04910, CN71_RS05070, CN71_RS12865, CN71_RS13700, 760820.3.1516_3.peg, CN71_RS05025, CN71_RS06540, CN71_RS06535, CN71_RS10390, CN71_RS09830, CN71_RS05495, CN71_RS04575, 760820.3.1534_13.peg